Cardiolipin Biosynthesis CL(8:0/21:0/24:0/25:0) (SMP0338766)

Organism: Mus musculus
Category: Metabolite Pathway / Metabolic

Description
Cardiolipin (CL) is an important component of the inner mitochondrial membrane where it constitutes about 20% of the total lipid composition. It is essential for the optimal function of numerous enzymes that are involved in mitochondrial energy metabolism (Wikipedia). Cardiolipin biosynthesis occurs mainly in the mitochondria, but there also exists an alternative synthesis route for CDP-diacylglycerol that takes place in the endoplasmic reticulum. This second route may supplement this pathway. All membrane-localized enzymes are coloured dark green in the image. First, dihydroxyacetone phosphate (or glycerone phosphate) from glycolysis is used by the cytosolic enzyme glycerol-3-phosphate dehydrogenase [NAD(+)] to synthesize sn-glycerol 3-phosphate. Second, the mitochondrial outer membrane enzyme glycerol-3-phosphate acyltransferase esterifies an acyl-group to the sn-1 position of sn-glycerol 3-phosphate to form 1-acyl-sn-glycerol 3-phosphate (lysophosphatidic acid or LPA). Third, the enzyme 1-acyl-sn-glycerol-3-phosphate acyltransferase converts LPA into phosphatidic acid (PA or 1,2-diacyl-sn-glycerol 3-phosphate) by esterifying an acyl-group to the sn-2 position of the glycerol backbone. PA is then transferred to the inner mitochondrial membrane to continue cardiolipin synthesis. Fourth, magnesium-dependent phosphatidate cytidylyltransferase catalyzes the conversion of PA into CDP-diacylglycerol. Fifth, CDP-diacylglycerol--glycerol-3-phosphate 3-phosphatidyltransferase synthesizes phosphatidylglycerophosphate (PGP). Sixth, phosphatidylglycerophosphatase and protein-tyrosine phosphatase dephosphorylates PGP to form phosphatidylglycerol (PG). Last, cardiolipin synthase catalyzes the synthesis of cardiolipin by transferring a phosphatidyl group from a second CDP-diacylglycerol to PG. It requires a divalent metal cation cofactor.

References
PMID 3027100, PMID 3755721, PMID 3015943, PMID 1721057, PMID 16682971, PMID 16141072